One subsystem of SRR9206330.asm1 (Gibbons-Lab/2021_microbiome_course_data), a genome-scale metabolic model of an organism or community that the file does not name: 90 reactions and 4 genes.
The model file names no subsystems; reactions are grouped by the subsystem or pathway that their identifiers have in BiGG, VMH, KEGG or MetaCyc, so a group may be only a fragment of its pathway.

reaction | equation | compartment | EC | gene rule | PMID
23cAMP transport via diffusion (extracellular to periplasm) | 2',3'-Cyclic AMP [extracellular space] <-> 2',3'-Cyclic AMP [periplasm] | several | - | - | -
23cCMP transport via diffusion (extracellular to periplasm) | 2',3'-Cyclic CMP [extracellular space] <-> 2',3'-Cyclic CMP [periplasm] | several | - | - | -
23cGMP transport via diffusion (extracellular to periplasm) | 2',3'-Cyclic GMP [extracellular space] <-> 2',3'-Cyclic GMP [periplasm] | several | - | - | -
23cUMP transport via diffusion (extracellular to periplasm) | 2',3'-Cyclic UMP [extracellular space] <-> 2',3'-Cyclic UMP [periplasm] | several | - | - | -
D Glycerate 2 phosphate transport via diffusion extracellular to periplasm | D-Glycerate 2-phosphate [extracellular space] <-> D-Glycerate 2-phosphate [periplasm] | several | - | - | -
LalaDgluMdap (tripeptide) transport via diffusion (extracellular to periplasm) | L-alanine-D-glutamate-meso-2,6-diaminoheptanedioate [extracellular space] <-> L-alanine-D-glutamate-meso-2,6-diaminoheptanedioate [periplasm] | several | - | - | -
3 Phospho D glycerate transport via diffusion extracellular to periplasm | 3-Phospho-D-glycerate [extracellular space] <-> 3-Phospho-D-glycerate [periplasm] | several | - | - | -
LalaDgluMdapDala (pentapeptide) transport via diffusion (extracellular to periplasm) | L-alanine-D-glutamate-meso-2,6-diaminoheptanedioate-D-alanine [extracellular space] <-> L-alanine-D-glutamate-meso-2,6-diaminoheptanedioate-D-alanine [periplasm] | several | - | - | -
N-Acetyl-D-glucosamine transport via diffusion (extracellular to periplasm) | N-Acetyl-D-glucosamine [extracellular space] <-> N-Acetyl-D-glucosamine [periplasm] | several | - | - | -
Adenine transport via diffusion (extracellular to periplasm) | Adenine [extracellular space] <-> Adenine [periplasm] | several | - | - | -
L-alanine transport via diffusion (extracellular to periplasm) | L-Alanine [extracellular space] <-> L-Alanine [periplasm] | several | - | - | -
GlcNAc-anhMurNAc transport via diffusion (extracellular to periplasm) | N-Acetyl-D-glucosamine(anhydrous)N-Acetylmuramic acid [extracellular space] <-> N-Acetyl-D-glucosamine(anhydrous)N-Acetylmuramic acid [periplasm] | several | - | - | -
L-arabinose transport via diffusion (extracellular to periplasm) | L-Arabinose [extracellular space] <-> L-Arabinose [periplasm] | several | - | - | -
L-arginine transport via diffusion (extracellular to periplasm) | L-Arginine [extracellular space] <-> L-Arginine [periplasm] | several | - | - | -
L-asparagine transport via diffusion (extracellular to periplasm) | L-Asparagine [extracellular space] <-> L-Asparagine [periplasm] | several | - | - | -
Cadmium (Cd+2) transport via diffusion (extracellular to periplasm) | Cadmium [extracellular space] <-> Cadmium [periplasm] | several | - | - | -
Choline transport via diffusion (extracellular to periplasm) | Choline [extracellular space] <-> Choline [periplasm] | several | - | - | -
Cellobiose transport transport via diffusion extracellular to periplasm | Cellobiose [extracellular space] <-> Cellobiose [periplasm] | several | - | - | -
Chloramphenicol transport via diffusion (extracellular to periplasm) | Chloramphenicol [extracellular space] <-> Chloramphenicol [periplasm] | several | - | - | -
CO2 transport via diffusion (extracellular to periplasm) | CO2 [extracellular space] <-> CO2 [periplasm] | several | - | none (spontaneous) | -
Cobalt (Co+2) transport via diffusion (extracellular to periplasm) | Co2+ [extracellular space] <-> Co2+ [periplasm] | several | - | - | -
DAMP transport via diffusion (extracellular to periplasm) | DAMP [extracellular space] <-> DAMP [periplasm] | several | - | - | -
1,5-Diaminopentane transport via diffusion (extracellular to periplasm) | 1,5-Diaminopentane [extracellular space] <-> 1,5-Diaminopentane [periplasm] | several | - | - | -
D-arabinose transport via diffusion (extracellular to periplasm) | D Arabinose [extracellular space] <-> D Arabinose [periplasm] | several | - | - | -
Decanoate transport via diffusion (extracellular to periplasm) | Decanoate (n-C10:0) [extracellular space] <-> Decanoate (n-C10:0) [periplasm] | several | - | - | -
DCMP transport via diffusion (extracellular to periplasm) | DCMP [extracellular space] <-> DCMP [periplasm] | several | - | - | -
DGMP transport via diffusion (extracellular to periplasm) | DGMP [extracellular space] <-> DGMP [periplasm] | several | - | - | -
DIMP transport via diffusion (extracellular to periplasm) | DIMP C10H12N4O7P [extracellular space] <-> DIMP C10H12N4O7P [periplasm] | several | - | - | -
Doxorubicin transport via diffusion (extracellular to periplasm) | Doxorubicin [extracellular space] <-> Doxorubicin [periplasm] | several | - | - | -
DTMP transport via diffusion (extracellular to periplasm) | DTMP [extracellular space] <-> DTMP [periplasm] | several | - | - | -
DUMP transport via diffusion (extracellular to periplasm) | DUMP [extracellular space] <-> DUMP [periplasm] | several | - | - | -
Fructose 6-phosphate transport via diffusion (extracellular to periplasm) | D-Fructose 6-phosphate [extracellular space] <-> D-Fructose 6-phosphate [periplasm] | several | - | - | -
Iron (II) transport via diffusion (extracellular to periplasm) | Fe2+ [extracellular space] <-> Fe2+ [periplasm] | several | - | k141_0_2 | -
D-fructose transport via diffusion (extracellular to periplasm) | D-Fructose [extracellular space] <-> D-Fructose [periplasm] | several | - | - | -
Fusidic acid transport via diffusion (extracellular to periplasm) | Fusidic acid [extracellular space] <-> Fusidic acid [periplasm] | several | - | - | -
Glycero-3-phosphoethanolamine transport via diffusion (extracellular to periplasm) | Sn-Glycero-3-phosphoethanolamine [extracellular space] <-> Sn-Glycero-3-phosphoethanolamine [periplasm] | several | - | - | -
Glucose 6-phosphate transport via diffusion (extracellular to periplasm) | D-Glucose 6-phosphate [extracellular space] <-> D-Glucose 6-phosphate [periplasm] | several | - | - | -
Beta D-galactose transport via diffusion (extracellular to periplasm) | Beta D-Galactose [extracellular space] <-> Beta D-Galactose [periplasm] | several | - | - | -
D-glucosamine 6-phosphate transport via diffusion (extracellular to periplasm) | D-Glucosamine 6-phosphate [extracellular space] <-> D-Glucosamine 6-phosphate [periplasm] | several | - | - | -
L-glutamine transport via diffusion (extracellular to periplasm) | L-Glutamine [extracellular space] <-> L-Glutamine [periplasm] | several | - | - | -
Glycine betaine transport via diffusion (extracellular to periplasm) | Glycine betaine [extracellular space] <-> Glycine betaine [periplasm] | several | - | - | -
Glycerol-2-phosphate transport via diffusion (extracellular to periplasm) | Glycerol 2-phosphate [extracellular space] <-> Glycerol 2-phosphate [periplasm] | several | - | - | -
Glycerol-3-phosphate transport via diffusion (extracellular to periplasm) | Glycerol 3-phosphate [extracellular space] <-> Glycerol 3-phosphate [periplasm] | several | - | - | -
Glutathione transport via diffusion (extracellular to periplasm) | Reduced glutathione [extracellular space] <-> Reduced glutathione [periplasm] | several | - | - | -
H2O transport via diffusion (extracellular to periplasm) | H2O [extracellular space] <-> H2O [periplasm] | several | - | k141_19_37 (can also be spontaneous) | -
L-histidine transport via diffusion (extracellular to periplasm) | L-Histidine [extracellular space] <-> L-Histidine [periplasm] | several | - | - | -
Hexanoate transport via diffusion (extracellular to periplasm) | Hexanoate (n-C6:0) [extracellular space] <-> Hexanoate (n-C6:0) [periplasm] | several | - | - | -
L-isoleucine transport via diffusion (extracellular to periplasm) | L-Isoleucine [extracellular space] <-> L-Isoleucine [periplasm] | several | - | - | -
Indole transport via diffusion (extracellular to periplasm) | Indole [extracellular space] <-> Indole [periplasm] | several | - | - | -
L-alanyl-D-glutamate transport via diffusion (extracellular to periplasm) | L-alanine-D-glutamate [extracellular space] <-> L-alanine-D-glutamate [periplasm] | several | - | - | -
L-alanyl-L-glutamate transport via diffusion (extracellular to periplasm) | L-alanine-L-glutamate [extracellular space] <-> L-alanine-L-glutamate [periplasm] | several | - | - | -
Lactose transport via diffusion (extracellular to periplasm) | Lactose [extracellular space] <-> Lactose [periplasm] | several | - | - | -
L-Lyxose transport via diffusion (extracellular to periplasm) | L-Lyxose [extracellular space] <-> L-Lyxose [periplasm] | several | - | - | -
Mannose 6-phosphate transport via diffusion (extracellular to periplasm) | D-Mannose 6-phosphate [extracellular space] <-> D-Mannose 6-phosphate [periplasm] | several | - | - | -
D-mannose transport via diffusion (extracellular to periplasm) | D-Mannose [extracellular space] <-> D-Mannose [periplasm] | several | - | - | -
Methanol transport via diffusion (extracellular to periplasm) | Methanol [extracellular space] <-> Methanol [periplasm] | several | - | none (spontaneous) | -
L-methionine transport via diffusion (extracellular to periplasm) | L-Methionine [extracellular space] <-> L-Methionine [periplasm] | several | - | - | -
Magnesium (Mg+2) transport via diffusion (extracellular to periplasm) | Magnesium [extracellular space] <-> Magnesium [periplasm] | several | - | - | -
Nitrious oxide transport via diffusion (extracellular to periplasm) | Nitrous oxide [extracellular space] <-> Nitrous oxide [periplasm] | several | - | - | -
Ammonia transport via diffusion (extracellular to periplasm) | Ammonium [extracellular space] <-> Ammonium [periplasm] | several | - | none (spontaneous) | -
Nickel transport via diffusion (extracellular to periplasm) | Nickel [extracellular space] <-> Nickel [periplasm] | several | - | - | -
NMN transport via diffusion (extracellular to periplasm) | NMN [extracellular space] <-> NMN [periplasm] | several | - | - | -
Nitrate transport via diffusion (extracellular to periplasm) | Nitrate [extracellular space] <-> Nitrate [periplasm] | several | - | - | -
Oxygen transport via diffusion (extracellular to periplasm) | O2 [extracellular space] <-> O2 [periplasm] | several | - | none (spontaneous) | -
Octanoate transport via diffusion (extracellular to periplasm) | Octanoate (n-C8:0) [extracellular space] <-> Octanoate (n-C8:0) [periplasm] | several | - | - | -
Ornithine transport via diffusion (extracellular to periplasm) | Ornithine [extracellular space] <-> Ornithine [periplasm] | several | - | - | -
Phenethylamine transport via diffusion (extracellular to periplasm) | Phenethylamine [extracellular space] <-> Phenethylamine [periplasm] | several | - | - | -
Phosphoenolpyruvate transport via diffusion extracellular to periplasm | Phosphoenolpyruvate [extracellular space] <-> Phosphoenolpyruvate [periplasm] | several | - | - | -
Phosphonate transport via diffusion (extracellular to periplasm) | Phosphonate [extracellular space] <-> Phosphonate [periplasm] | several | - | - | -
L-Prolinylglycine transport via diffusion (extracellular to periplasm) | L-Prolinylglycine [extracellular space] <-> L-Prolinylglycine [periplasm] | several | - | - | -
L-proline transport via diffusion (extracellular to periplasm) | L-Proline [extracellular space] <-> L-Proline [periplasm] | several | - | - | -
Phospho-L-serine transport via diffusion (extracellular to periplasm) | O-Phospho-L-serine [extracellular space] <-> O-Phospho-L-serine [periplasm] | several | - | - | -
Ribose 5-phosphate transport via diffusion (extracellular to periplasm) | Alpha-D-Ribose 5-phosphate [extracellular space] <-> Alpha-D-Ribose 5-phosphate [periplasm] | several | - | - | -
L-rhamnose transport via diffusion (extracellular to periplasm) | L-Rhamnose [extracellular space] <-> L-Rhamnose [periplasm] | several | - | - | -
Selenate transport via diffusion (extracellular to periplasm) | Selenate [extracellular space] <-> Selenate [periplasm] | several | - | - | -
Selenite transport via diffusion (extracellular to periplasm) | Selenite [extracellular space] <-> Selenite [periplasm] | several | - | - | -
Sulfite transport via diffusion (extracellular to periplasm) | Sulfite [extracellular space] <-> Sulfite [periplasm] | several | - | - | -
Sulfate transport via diffusion (extracellular to periplasm) | Sulfate [extracellular space] <-> Sulfate [periplasm] | several | - | k141_229_13 | -
Sucrose transport transport via diffusion (extracellular to periplasm) | Sucrose [extracellular space] <-> Sucrose [periplasm] | several | - | - | -
Phospho-L-threonine transport via diffusion (extracellular to periplasm) | L-Threonine O-3-phosphate [extracellular space] <-> L-Threonine O-3-phosphate [periplasm] | several | - | - | -
Trehalose transport via diffusion (extracellular to periplasm) | Trehalose [extracellular space] <-> Trehalose [periplasm] | several | - | - | -
Thiosulfate transport via diffusion (extracellular to periplasm) | Thiosulfate [extracellular space] <-> Thiosulfate [periplasm] | several | - | - | -
Tetracycline transport via diffusion (extracellular to periplasm) | Tetracycline [extracellular space] <-> Tetracycline [periplasm] | several | - | - | -
UDPglucose transport via diffusion (extracellular to periplasm) | UDPglucose [extracellular space] <-> UDPglucose [periplasm] | several | - | - | -
Uric acid transport | Urate [extracellular space] <-> Urate [periplasm] | several | - | - | -
Urea transport via diffusion (extracellular to periplasm) | Urea [extracellular space] <-> Urea [periplasm] | several | - | k141_94_66 | -
L-valine transport via diffusion (extracellular to periplasm) | L-Valine [extracellular space] <-> L-Valine [periplasm] | several | - | - | -
Xanthine transport via diffusion (extracellular to periplasm) | Xanthine [extracellular space] <-> Xanthine [periplasm] | several | - | - | -
XMP transport via diffusion (extracellular to periplasm) | Xanthosine 5'-phosphate [extracellular space] <-> Xanthosine 5'-phosphate [periplasm] | several | - | - | -
D-xylose transport via diffusion (extracellular to periplasm) | D-Xylose [extracellular space] <-> D-Xylose [periplasm] | several | - | - | -

Subsystem: Transport, Outer Membrane Porin